Pathway: Vitamin B6 metabolism - Klebsiella variicola 342
KEGG pathway kpe00750
Organism: Klebsiella variicola 342 (Prokaryotes > Bacteria > Enterobacteria > Klebsiella)
Genes are placed on KEGG's reference pathway by orthology. The organism may not use every step.
Class: Metabolism > Metabolism of cofactors and vitamins

[Pyridoxal phosphate biosynthesis, erythrose-4P => pyridoxal-P (module M00124, complete in this genome)]
1) D-Erythrose 4-phosphate <=> 4-Phospho-D-erythronate. D-Erythrose 4-phosphate + NAD+ + H2O <=> 4-Phospho-D-erythronate + NADH + H+ (R01825, EC 1.2.1.72). Catalysed by D-erythrose 4-phosphate dehydrogenase: epd (KPK_0743).
2) 4-Phospho-D-erythronate <=> 2-Oxo-3-hydroxy-4-phosphobutanoate. 4-Phospho-D-erythronate + NAD+ <=> 2-Oxo-3-hydroxy-4-phosphobutanoate + NADH + H+ (R04210, EC 1.1.1.290). Catalysed by erythronate-4-phosphate dehydrogenase: pdxB (KPK_1434).
3) 2-Oxo-3-hydroxy-4-phosphobutanoate <=> O-Phospho-4-hydroxy-L-threonine. O-Phospho-4-hydroxy-L-threonine + 2-Oxoglutarate <=> 2-Oxo-3-hydroxy-4-phosphobutanoate + L-Glutamate (R05085, EC 2.6.1.52). Catalysed by phosphoserine aminotransferase: serC (KPK_3624).
4) O-Phospho-4-hydroxy-L-threonine => 2-Amino-3-oxo-4-phosphonooxybutyrate. O-Phospho-4-hydroxy-L-threonine + NAD+ <=> 2-Amino-3-oxo-4-phosphonooxybutyrate + NADH + H+ (R05681, EC 1.1.1.262). Catalysed by 4-hydroxythreonine-4-phosphate dehydrogenase: pdxA (KPK_4693).
5) 2-Amino-3-oxo-4-phosphonooxybutyrate => 3-Amino-2-oxopropyl phosphate. 2-Amino-3-oxo-4-phosphonooxybutyrate <=> 3-Amino-2-oxopropyl phosphate + CO2 (R07406, EC 1.1.1.262). Catalysed by 4-hydroxythreonine-4-phosphate dehydrogenase: pdxA.
6) 3-Amino-2-oxopropyl phosphate => Pyridoxine phosphate. 3-Amino-2-oxopropyl phosphate + 1-Deoxy-D-xylulose 5-phosphate <=> Pyridoxine phosphate + Orthophosphate + 2 H2O (R05838, EC 2.6.99.2). Catalysed by pyridoxine 5-phosphate synthase: pdxJ (KPK_1233).
7) Pyridoxine phosphate => Pyridoxal phosphate. Pyridoxine phosphate + Oxygen <=> Hydrogen peroxide + Pyridoxal phosphate (R00278, EC 1.4.3.5). Catalysed by pyridoxamine 5'-phosphate oxidase: pdxH (KPK_2372).

[Further reactions]
- O-Phospho-4-hydroxy-L-threonine => 4-Hydroxy-L-threonine. O-Phospho-4-hydroxy-L-threonine + H2O <=> 4-Hydroxy-L-threonine + Orthophosphate (R05086, EC 4.2.3.1). Catalysed by threonine synthase: thrC (KPK_4753).
- Pyridoxine <=> Pyridoxal. Pyridoxine + NADP+ <=> Pyridoxal + NADPH + H+ (R01708, EC 1.1.1.65). Catalysed by pyridoxine 4-dehydrogenase: KPK_0840.
- Pyridoxal => Pyridoxal phosphate. ATP + Pyridoxal <=> ADP + Pyridoxal phosphate (R00174, EC 2.7.1.35). Catalysed by pyridoxine kinase: pdxY (KPK_2374), pdxK (KPK_1372).
- Pyridoxine <=> Pyridoxal. Pyridoxine + Oxygen <=> Pyridoxal + Hydrogen peroxide (R01711, EC 1.4.3.5). Catalysed by pyridoxamine 5'-phosphate oxidase: pdxH.
- Pyridoxine => Pyridoxine phosphate. ATP + Pyridoxine <=> ADP + Pyridoxine phosphate (R01909, EC 2.7.1.35). Catalysed by pyridoxine kinase: pdxY, pdxK.
- Pyridoxamine phosphate => Pyridoxal phosphate. Pyridoxamine phosphate + H2O + Oxygen <=> Pyridoxal phosphate + Ammonia + Hydrogen peroxide (R00277, EC 1.4.3.5). Catalysed by pyridoxamine 5'-phosphate oxidase: pdxH.
- Pyridoxamine <=> Pyridoxal. Pyridoxamine + H2O + Oxygen <=> Pyridoxal + Ammonia + Hydrogen peroxide (R01710, EC 1.4.3.5). Catalysed by pyridoxamine 5'-phosphate oxidase: pdxH.
- Pyridoxamine => Pyridoxamine phosphate. ATP + Pyridoxamine <=> ADP + Pyridoxamine phosphate (R02493, EC 2.7.1.35). Catalysed by pyridoxine kinase: pdxY, pdxK.

[Modules complete in this genome]
- Pyridoxal phosphate biosynthesis, erythrose-4P => pyridoxal-P (M00124)
